Thiamine metabolism in Bacteroides stercoris
Subsystem of 46506.2062 (emmamglass/PATHGENN), a genome-scale metabolic model of Bacteroides stercoris. It holds 8 reactions and 19 genes.
The model file names no subsystems; reactions are grouped by the subsystem or pathway that their identifiers have in BiGG, VMH, KEGG or MetaCyc, so a group may be only a fragment of its pathway.
Identifiers like pfus:ADJ77_06950 are KEGG genes, often of other species, which seem to stand in for this genome's matching genes.

- Toxopyrimidine + ATP <-> ADP + H+ + 4-Amino-5-phosphomethyl-2-methylpyrimidine in the cytosol. Hydroxymethylpyrimidine Kinase (Phosphorylating) (EC 2.7.1.49), encoded by pfus:ADJ77_06950 or pit:PIN17_A0736 or pdn:HMPREF9137_0302 or pru:PRU_2766 or pmz:HMPREF0659_A6270 or bhl:Bache_2367 or pdt:Prede_1751.
- ATP + 4-Amino-5-phosphomethyl-2-methylpyrimidine <-> ADP + 4-Amino-2-methyl-5-diphosphomethylpyrimidine in the cytosol. Hydroxymethylpyrimidine Phosphokinase (EC 2.7.4.7), encoded by pfus:ADJ77_06950 or pit:PIN17_A0736 or pdn:HMPREF9137_0302 or pru:PRU_2766 or pmz:HMPREF0659_A6270 or bhl:Bache_2367 or pdt:Prede_1751.
- 4-Methyl-5--2-phosphoethyl-thiazole + H+ + 4-Amino-2-methyl-5-diphosphomethylpyrimidine <-> PPi + Thiamine phosphate in the cytosol. Tmp-Ppase (EC 2.5.1.3), encoded by bun:Bun01g_27280 or bun:Bun01g_27330.
- Thiamine phosphate + H2O -> Thiamin + Phosphate + H+ in the cytosol. Rxnqt-4191.D (EC 3.1.3.-, 3.1.3.100, 3.1.3.2), encoded by bun:Bun01g_00700 or llm:llmg_1854 or bcel:BcellWH2_03828 or bun:Bun01g_03380 or psuu:Psuf_007680 or bcel:BcellWH2_01830.
- ATP + Thiamin <-> AMP + TPP + H+ in the cytosol. Thiamine Pyrophosphokinase (EC 2.7.6.2), encoded by bun:Bun01g_13690.
- H2O + TPP <-> Phosphate + H+ + Thiamine phosphate in the cytosol. Thiamin Diphosphate Phosphohydrolase (EC 3.6.1.15), encoded by bcel:BcellWH2_03828 or psuu:Psuf_007680.
- ATP + Thiamine phosphate -> ADP + TPP in the cytosol. ATP:thiamin-phosphate phosphotransferase (EC 2.7.4.16), encoded by bun:Bun01g_17720.
- Pyruvate + H+ + Glyceraldehyde3-phosphate -> CO2 + 1-deoxy-D-xylulose5-phosphate in the cytosol. 1-Deoxy-D-Xylulose-5-Phosphate Synthase (EC 2.2.1.7), encoded by bun:Bun01g_15750 or bun:Bun01g_18090.

Genes: pfus:ADJ77_06950, pit:PIN17_A0736, pdn:HMPREF9137_0302, pru:PRU_2766, pmz:HMPREF0659_A6270, bhl:Bache_2367, pdt:Prede_1751, bun:Bun01g_00700, llm:llmg_1854, bcel:BcellWH2_03828, bun:Bun01g_03380, psuu:Psuf_007680, bcel:BcellWH2_01830, bun:Bun01g_27280, bun:Bun01g_27330, bun:Bun01g_17720, bun:Bun01g_15750, bun:Bun01g_18090, bun:Bun01g_13690